# Secondary bile acid biosynthesis - Helicobacter pylori 2017
KEGG pathway hpq00121
Organism: Helicobacter pylori 2017 (Prokaryotes > Bacteria > Campylobacterota > Helicobacter)
Projected from a reference pathway through KEGG orthologs, so not all of it need apply to this organism.
Only part of this genome's gene assignments is listed here.
Class: Metabolism > Lipid metabolism

[Genes]
hp2017_0437: 7-alpha hydroxysteroid dehydrogenase [K00076; EC 1.1.1.159]
